One subsystem of SRR9220674.asm1 (Gibbons-Lab/2021_microbiome_course_data), a genome-scale metabolic model of an organism or community that the file does not name: 14 reactions and 11 genes.
The model file names no subsystems; reactions are grouped by the subsystem or pathway that their identifiers have in BiGG, VMH, KEGG or MetaCyc, so a group may be only a fragment of its pathway.

1. 6PHBG_2
   Cellobiose 6 phosphate C12H21O14P + H2O -> D-Glucose 6-phosphate + D-Glucose + 2 H+  (cytosol)
   Genes: k141_64_43

2. Maltose 6  phosphate glucosidase, EC 3.2.1.122
   H2O + Maltose 6'-phosphate <-> D-Glucose 6-phosphate + D-Glucose  (cytosol)
   Genes: k141_64_43

3. Beta-glucosidase, EC 3.2.1.21, 3.2.1.74
   Cellobiose + H2O <-> 2 D-Glucose  (cytosol)
   Genes: k141_3_41

4. Beta-glucoside kinase
   ATP + Cellobiose + H2O -> ADP + D-Glucose 6-phosphate + D-Glucose + H+  (cytosol)
   Genes: k141_74_47

5. FFSD_2
   H2O + Sucrose 6-phosphate -> Beta-D-fructose + D-Glucose 6-phosphate  (cytosol)
   Genes: k141_17_61

6. Glycogen synthase  ADPGlc   4 units
   4 ADPglucose -> 4 ADP + Glycogen 4 units linear glucan + 4 H+  (cytosol)
   Genes: k141_40_27

7. 1 4 alpha glucan branching enzyme  glyg4n   bglyg4n
   Glycogen 4 units linear glucan -> Branching glycogen 4 units  (cytosol)
   Genes: k141_40_23

8. Glycogen phosphorylase  4 units
   Branching glycogen 4 units + 4 Phosphate -> 4 D-Glucose 1-phosphate  (cytosol)
   Genes: k141_40_24

9. Glycogen phosphorylase  4 units
   Glycogen 4 units linear glucan + 4 Phosphate -> 4 D-Glucose 1-phosphate  (cytosol)
   Genes: k141_40_24

10. RXN-12960
   ATP + Maltose <-> ADP + H+ + Alpha-maltose 1-phosphate  (cytosol)
   Genes: k141_45_36

11. Maltosyltransferase  4 units specific
   2 Alpha-maltose 1-phosphate -> Glycogen 4 units linear glucan + 2 Phosphate  (cytosol)

12. Alpha glucosidase, EC 3.2.1.20
   H2O + Maltose -> 2 D-Glucose  (cytosol)
   Genes: k141_17_9 or k141_45_36

13. MNXR86162
   Maltose + Phosphate -> H2O + Maltose 6'-phosphate  (cytosol)
   Genes: k141_78_8

14. PGMT_2
   Beta D Glucose 1 phosphate -> D-Glucose 6-phosphate  (cytosol)
   Genes: k141_64_10

Subsystem: Starch and sucrose metabolism